# alpha-Linolenic acid metabolism - Cellulomonas sp. C5510
KEGG pathway celc00592
Organism: Cellulomonas sp. C5510 (Prokaryotes > Bacteria > Actinomycetota > Cellulomonas)
The steps and any description are KEGG's general ones. This genome's genes are matched to them by orthology.
Class: Metabolism > Lipid metabolism

## Reactions
- OPC8-CoA => trans-2-Enoyl-OPC8-CoA. OPC8-CoA + FAD <=> trans-2-Enoyl-OPC8-CoA + FADH2 (R07888, EC 1.3.3.6). Catalysed by acyl-CoA oxidase: K5O09_15935.
- OPC6-CoA => trans-2-Enoyl-OPC6-CoA. OPC6-CoA + FAD <=> trans-2-Enoyl-OPC6-CoA + FADH2 (R07892, EC 1.3.3.6). Catalysed by acyl-CoA oxidase: K5O09_15935.
- OPC4-CoA => trans-2-Enoyl-OPC4-CoA. OPC4-CoA + FAD <=> trans-2-Enoyl-OPC4-CoA + FADH2 (R07896, EC 1.3.3.6). Catalysed by acyl-CoA oxidase: K5O09_15935.
